# Inositol phosphate metabolism - Alteromonas sp. Mac1
KEGG pathway ale00562
Organism: Alteromonas sp. Mac1 (Prokaryotes > Bacteria > other Gammaproteobacteria > Alteromonas)
Derived from the reference map by orthology, which does not show that the pathway is active here.
Class: Metabolism > Carbohydrate metabolism

## Reactions
1D-myo-Inositol 3-phosphate => myo-Inositol. 1D-myo-Inositol 3-phosphate + H2O <=> myo-Inositol + Orthophosphate (R01187, EC 3.1.3.25). Catalysed by myo-inositol-1(or 4)-monophosphatase: AV939_13585.
Inositol 1-phosphate => myo-Inositol. Inositol 1-phosphate + H2O <=> myo-Inositol + Orthophosphate (R01185, EC 3.1.3.25). Catalysed by myo-inositol-1(or 4)-monophosphatase: AV939_13585.
3-Oxopropanoate => Acetyl-CoA. 3-Oxopropanoate + CoA + NAD+ <=> Acetyl-CoA + CO2 + NADH + H+ (R00705, EC 1.2.1.18, 1.2.1.27). Catalysed by malonate-semialdehyde dehydrogenase (acetylating) / methylmalonate-semialdehyde dehydrogenase: AV939_00625, AV939_00780.
3-Oxopropanoate => Acetyl-CoA. 3-Oxopropanoate + CoA + NADP+ <=> Acetyl-CoA + CO2 + NADPH + H+ (R00706, EC 1.2.1.18). Catalysed by malonate-semialdehyde dehydrogenase (acetylating) / methylmalonate-semialdehyde dehydrogenase: AV939_00625, AV939_00780.
Glycerone phosphate => D-Glyceraldehyde 3-phosphate. D-Glyceraldehyde 3-phosphate <=> Glycerone phosphate (R01015, EC 5.3.1.1). Catalysed by triosephosphate isomerase (TIM): AV939_06520.
myo-Inositol 4-phosphate => myo-Inositol. myo-Inositol 4-phosphate + H2O <=> myo-Inositol + Orthophosphate (R01186, EC 3.1.3.25). Catalysed by myo-inositol-1(or 4)-monophosphatase: AV939_13585.
Phytic acid => D-myo-Inositol 1,2,4,5,6-pentakisphosphate. Phytic acid + H2O <=> D-myo-Inositol 1,2,4,5,6-pentakisphosphate + Orthophosphate (R03371, EC 3.1.3.8). Catalysed by 3-phytase: AV939_07250.
